AGORA2 Blautia nov ERR1022378: Pentose phosphate pathway
Organism: Blautia nov ERR1022378
17 reactions and 36 genes.

1. Deoxyribokinase (DRBK), EC 2.7.1.15
   ATP + 2-deoxy-D-ribose → 2-deoxy-D-ribose 5-phosphate(2-) + ADP + H+  (cytosol)
   Genes: ERR1022378.contigs.RAST.CDS.1951 or ERR1022378.contigs.RAST.CDS.925 or ERR1022378.contigs.RAST.CDS.425
   Rhea 30874; KEGG R02750; MetaNetX MNXR97781

2. 2-Deoxy-D-ribose-5-phosphate acetaldehyde-lyase (DRPAr), EC 4.1.2.4
   2-deoxy-D-ribose 5-phosphate(2-) ⇌ Acetaldehyde + Glyceraldehyde 3-phosphate  (cytosol)
   Genes: ERR1022378.contigs.RAST.CDS.1338 or ERR1022378.contigs.RAST.CDS.1110 or ERR1022378.contigs.RAST.CDS.1341 or ERR1022378.contigs.RAST.CDS.1337
   MetaNetX MNXR50871

3. Transaldolase (TALA), EC 2.2.1.2
   Glyceraldehyde 3-phosphate + Sedoheptulose 7-phosphate ⇌ D-Erythrose 4-phosphate + D-Fructose 6-phosphate  (cytosol)
   Genes: ERR1022378.contigs.RAST.CDS.646
   KEGG R01827; MetaNetX MNXR104715

4. Sedoheptulose 1,7-bisphosphate D-glyceraldehyde-3-phosphate-lyase (FBA3), EC 4.1.2.13
   Sedoheptulose 1,7-bisphosphate ⇌ Dihydroxyacetone phosphate + D-Erythrose 4-phosphate  (cytosol)
   Genes: ERR1022378.contigs.RAST.CDS.2655 or ERR1022378.contigs.RAST.CDS.1106
   MetaNetX MNXR2186

5. Transketolase (TKT2), EC 2.2.1.1
   D-Erythrose 4-phosphate + D-xylulose 5-phosphate(2-) ⇌ D-Fructose 6-phosphate + Glyceraldehyde 3-phosphate  (cytosol)
   Genes: (ERR1022378.contigs.RAST.CDS.644 or ERR1022378.contigs.RAST.CDS.1108) or (ERR1022378.contigs.RAST.CDS.1109 or ERR1022378.contigs.RAST.CDS.645)
   KEGG R01830; MetaNetX MNXR104869

6. Transketolase (TKT1), EC 2.2.1.1
   alpha-D-Ribose 5-phosphate + D-xylulose 5-phosphate(2-) ⇌ Glyceraldehyde 3-phosphate + Sedoheptulose 7-phosphate  (cytosol)
   Genes: (ERR1022378.contigs.RAST.CDS.644 or ERR1022378.contigs.RAST.CDS.1108) or (ERR1022378.contigs.RAST.CDS.645 or ERR1022378.contigs.RAST.CDS.1109)
   MetaNetX MNXR104868

7. ATPSedoheptulose 7-phosphate 1-phosphotransferase (PFK_3), EC 2.7.1.11
   ATP + Sedoheptulose 7-phosphate → ADP + H+ + Sedoheptulose 1,7-bisphosphate  (cytosol)
   Genes: ERR1022378.contigs.RAST.CDS.931 or ERR1022378.contigs.RAST.CDS.3407 or ERR1022378.contigs.RAST.CDS.651 or ERR1022378.contigs.RAST.CDS.908
   MetaNetX MNXR4174

8. 2-Deoxy-D-Ribose 1-Phosphate 1, 5-Phosphomutase Ec:5.4.2.7 (r0570)
   2-Deoxy-D-ribose 1-phosphate ⇌ 2-deoxy-D-ribose 5-phosphate(2-)  (cytosol)
   Genes: ERR1022378.contigs.RAST.CDS.854
   MetaNetX MNXR4396

9. 6-Phosphogluconolactonase (PGL), EC 3.1.1.31
   6-phospho-D-glucono-1,5-lactone + H2O → 6-Phospho-D-gluconate + H+  (cytosol)
   Genes: ERR1022378.contigs.RAST.CDS.2258 or ERR1022378.contigs.RAST.CDS.1476
   Rhea 12559; KEGG R02035; MetaNetX MNXR102539

10. Phosphopentomutase (PPM), EC 5.4.2.-, 5.4.2.2, 5.4.2.7
   alpha-D-Ribose 1-phosphate ⇌ alpha-D-Ribose 5-phosphate  (cytosol)
   Genes: ERR1022378.contigs.RAST.CDS.854
   MetaNetX MNXR103115

11. Phosphoribosylpyrophosphate Synthetase (PRPPS), EC 2.7.6.1
   ATP + alpha-D-Ribose 5-phosphate ⇌ AMP + H+ + 5-Phospho-alpha-D-ribose 1-diphosphate  (cytosol)
   Genes: ERR1022378.contigs.RAST.CDS.2006 or ERR1022378.contigs.RAST.CDS.824
   MetaNetX MNXR103215

12. Ribose-5-Phosphate Isomerase (RPI), EC 5.3.1.6
   alpha-D-Ribose 5-phosphate ⇌ D-ribulose 5-phosphate(2-)  (cytosol)
   Genes: ERR1022378.contigs.RAST.CDS.589 or ERR1022378.contigs.RAST.CDS.2197 or ERR1022378.contigs.RAST.CDS.3060
   MetaNetX MNXR104084

13. Ribulose 5-Phosphate 3-Epimerase (RPE), EC 5.1.3.1
   D-ribulose 5-phosphate(2-) ⇌ D-xylulose 5-phosphate(2-)  (cytosol)
   Genes: ERR1022378.contigs.RAST.CDS.1097 or ERR1022378.contigs.RAST.CDS.223 or ERR1022378.contigs.RAST.CDS.2858 or ERR1022378.contigs.RAST.CDS.3229
   KEGG R01529; MetaNetX MNXR104083

14. Ribokinase (RBK), EC 2.7.1.15
   ATP + D-ribose → ADP + H+ + alpha-D-Ribose 5-phosphate  (cytosol)
   Genes: ERR1022378.contigs.RAST.CDS.1951 or ERR1022378.contigs.RAST.CDS.425 or ERR1022378.contigs.RAST.CDS.925
   MetaNetX MNXR103431

15. D-Ribulokinase (RBK_D), EC 2.7.1.47
   ATP + D-ribulose → ADP + H+ + D-ribulose 5-phosphate(2-)  (cytosol)
   Genes: ERR1022378.contigs.RAST.CDS.1153

16. L-ribulokinase (L-ribulose) (RBK_L1), EC 2.7.1.16
   ATP + L-Ribulose → ADP + H+ + L-Ribulose 5-phosphate  (cytosol)
   Genes: ERR1022378.contigs.RAST.CDS.1153
   MetaNetX MNXR5448

17. Xylulokinase (XYLK), EC 2.7.1.17
   ATP + D-xylulose → ADP + H+ + D-xylulose 5-phosphate(2-)  (cytosol)
   Genes: ERR1022378.contigs.RAST.CDS.1336 or ERR1022378.contigs.RAST.CDS.1330 or ERR1022378.contigs.RAST.CDS.1099 or ERR1022378.contigs.RAST.CDS.1340 or ERR1022378.contigs.RAST.CDS.1352
   KEGG R01639; MetaNetX MNXR105255

Genes: ERR1022378.contigs.RAST.CDS.1951, ERR1022378.contigs.RAST.CDS.925, ERR1022378.contigs.RAST.CDS.425, ERR1022378.contigs.RAST.CDS.1338, ERR1022378.contigs.RAST.CDS.1110, ERR1022378.contigs.RAST.CDS.1341, ERR1022378.contigs.RAST.CDS.1337, ERR1022378.contigs.RAST.CDS.2655, ERR1022378.contigs.RAST.CDS.1106, ERR1022378.contigs.RAST.CDS.931, ERR1022378.contigs.RAST.CDS.3407, ERR1022378.contigs.RAST.CDS.651, ERR1022378.contigs.RAST.CDS.908, ERR1022378.contigs.RAST.CDS.2258, ERR1022378.contigs.RAST.CDS.1476, ERR1022378.contigs.RAST.CDS.854, ERR1022378.contigs.RAST.CDS.2006, ERR1022378.contigs.RAST.CDS.824, ERR1022378.contigs.RAST.CDS.1153, ERR1022378.contigs.RAST.CDS.1097, ERR1022378.contigs.RAST.CDS.223, ERR1022378.contigs.RAST.CDS.2858, ERR1022378.contigs.RAST.CDS.3229, ERR1022378.contigs.RAST.CDS.589, ERR1022378.contigs.RAST.CDS.2197, ERR1022378.contigs.RAST.CDS.3060, ERR1022378.contigs.RAST.CDS.646, ERR1022378.contigs.RAST.CDS.644, ERR1022378.contigs.RAST.CDS.1108, ERR1022378.contigs.RAST.CDS.645, ERR1022378.contigs.RAST.CDS.1109, ERR1022378.contigs.RAST.CDS.1336, ERR1022378.contigs.RAST.CDS.1330, ERR1022378.contigs.RAST.CDS.1099, ERR1022378.contigs.RAST.CDS.1340, ERR1022378.contigs.RAST.CDS.1352